# Cardiolipin Biosynthesis CL(12:0/14:1(11Z)/18:1(9Z)/24:1(9Z)) (SMP0005721, PW006519)

Organism: Saccharomyces cerevisiae
Category: Metabolite Pathway / Metabolic

## Reactions
1. Hydrogen Ion + Glycerone phosphate + NADPH => NADP + Glycerol 3-phosphate
2. (2E)-Hexadecenoyl-CoA + Glycerol 3-phosphate => Coenzyme A + 1-palmitoylglycerol 3-phosphate; enzyme: Glycerol-3-phosphate O-acyltransferase (GPT2, SCT1)
3. Palmityl-CoA + 1-palmitoylglycerol 3-phosphate => Coenzyme A + PA(12:0/14:1(11Z)); enzyme: oleoyl-CoA: lysophosphatidate acyltransferase (LOA1, ALE1, TGL4, SLC1, TGL5)
4. Transport: PA(12:0/14:1(11Z)) [Endoplasmic Reticulum] => PA(12:0/14:1(11Z)) [Mitochondrial Outer Membrane]; transporter: ERMES COMPLEX (MMM1, MDM12, MDM10, MDM34)
5. Transport: PA(12:0/14:1(11Z)) [Mitochondrial Outer Membrane] => PA(12:0/14:1(11Z)) [Inner Membrane]; transporter: Ups1/Mdm35p heterodimer (UPS1, MDM35)
6. PA(12:0/14:1(11Z)) + Cytidine triphosphate + Hydrogen Ion => CDP-DG(12:0/14:1(11Z)) + Pyrophosphate; enzyme: Phosphatidate cytidylyltransferase (CDS1, TAM41); EC 2.7.7.41
7. CDP-DG(12:0/14:1(11Z)) + Glycerol 3-phosphate => Cytidine monophosphate + PGP(16:0/16:0) + Hydrogen Ion; enzyme: CDP-diacylglycerol--glycerol-3-phosphate 3-phosphatidyltransferase (PGS1); EC 2.7.8.5
8. Water + PGP(16:0/16:0) => PG(16:0/16:0) + Phosphate; enzyme: Phosphatidylglycerophosphatase GEP4, mitochondrial (GEP4); EC 3.1.3.27
9. PG(16:0/16:0) + CDP-DG(18:1(9Z)/24:1(9Z)) => Cytidine monophosphate + Hydrogen Ion + CL(12:0/14:1(11Z)/18:1(9Z)/24:1(9Z)); enzyme: Cardiolipin synthase (CMP-forming) (CRD1); EC 2.7.8.41
10. CL(12:0/14:1(11Z)/18:1(9Z)/24:1(9Z)) => CL(12:0/14:1(11Z)/18:1(9Z)/24:1(9Z)) (the change is not specified)
11. CL(12:0/14:1(11Z)/18:1(9Z)/24:1(9Z)) => 1-MLCL(0:0/16:0/16:0/16:0); enzyme: lipase Cldp1 (CENPK1137D_3078)
12. 1-MLCL(0:0/16:0/16:0/16:0) => 2-MLCL(16:0/16:0/16:0/0:0)
13. 2-MLCL(16:0/16:0/16:0/0:0) => 2-MLCL(16:0/16:0/16:0/0:0) (the change is not specified)
14. 2-MLCL(16:0/16:0/16:0/0:0) => CL(12:0/14:1(11Z)/18:1(9Z)/24:1(9Z)); enzyme: transacylase Taz1p (CENPK1137D_1833)

## Proteins
Glycerol-3-phosphate O-acyltransferase 2 (GPT2, P36148); Glycerol-3-phosphate O-acyltransferase 1 (SCT1, P32784); acyl-CoA:lyso-phospholipid acyltransferase (ALE1, Q08548); Probable 1-acyl-sn-glycerol-3-phosphate acyltransferase (SLC1, P33333); Lipase 4 (TGL4, P36165); Lysophosphatidic acid:oleoyl-CoA acyltransferase 1 (LOA1, Q06508); Lipase 5 (TGL5, Q12043); CDP-diacylglycerol--glycerol-3-phosphate 3-phosphatidyltransferase (PGS1, P25578); Phosphatidate cytidylyltransferase, mitochondrial (TAM41, P53230); Phosphatidylglycerophosphatase GEP4, mitochondrial (GEP4, P38812); Protein UPS1, mitochondrial (UPS1, Q05776); Mitochondrial distribution and morphology protein 34 (MDM34, P53083); Phosphatidate cytidylyltransferase (CDS1, P38221); Mitochondrial distribution and morphology protein 35 (MDM35, O60200); Maintenance of mitochondrial morphology protein 1 (MMM1, P41800); Mitochondrial distribution and morphology protein 10 (MDM10, P18409); Mitochondrial distribution and morphology protein 12 (MDM12, Q92328); Cardiolipin synthase (CMP-forming) (CRD1, Q07560); lipase Cldp1 (CENPK1137D_3078, N1P9W4); transacylase Taz1p (CENPK1137D_1833, N1NWI7)

## Metabolites
(2E)-Hexadecenoyl-CoA; 1-MLCL(0:0/16:0/16:0/16:0); 1-palmitoylglycerol 3-phosphate; 2-MLCL(16:0/16:0/16:0/0:0); CDP-DG(12:0/14:1(11Z)); CDP-DG(18:1(9Z)/24:1(9Z)); CL(12:0/14:1(11Z)/18:1(9Z)/24:1(9Z)); Coenzyme A; Cytidine monophosphate; Cytidine triphosphate; Glycerol 3-phosphate; Glycerone phosphate; Hydrogen Ion; NADP; NADPH; PA(12:0/14:1(11Z)); PG(16:0/16:0); PGP(16:0/16:0); Palmityl-CoA; Phosphate; Pyrophosphate; Water

## Summary
The biosynthesis of cardiolipin (CL) begins in the endoplasmic reticulum. Glycerone phosphate interacts with an NADPH resulting in the release of NADP and glycerol 3-phosphate. Glycerol 3-phosphate reacts with glycerol-3-phosphate O-acyltransferase resulting in the release of 1-acyl-sn-glycerol 3-phosphate (lysophosphatidic acid or LysoPA). The resulting compound reacts with an acyl-CoA via lysophosphatidate acyltransferase, resulting in the release of a phosphatidic acid (PA or 1,2-diacyl-sn-glycerol 3-phosphate). Phosphatidic acid is transported to the mitochondrial outer membrane. Once in, it gets transported into the mitochondrial inner membrane. The phosphatidic acid reacts with cytidine triphosphate through a phosphatidate cytidyltransferase resulting in the release of a CDP-diacylglycerol (CDP-DG). The resulting compound reacts with a glycerol 3-phosphate through a CDP-diacylglycerol-glycerol-3-phosphate 3-phosphatidyltransferase resulting in the release of cytidine monophosphate and phosphatidylglycerophosphate (PGP). PGP reacts with phosphatidylglycerophosphatase GEP4 resulting in the release of phosphatidylglycerol (PG). PG reacts with a CDP-DG through a cardiolipin synthase resulting in the release of CL and cytidine monophosphate. Cardiolipin remodelling begins with the removal of an acyl chain to form 1-monolysocardiolipin (1-MLCL) via the lipase Cld1p. This is followed by the enzyme Taz1p transferring an acyl chain from a phospholipid (e.g. phosphatidylcholine) to reform cardiolipin.

## References
PMID 8196651, PMID 7961476, PMID 15210723, PMID 7476212, PMID 8789261, PMID 9169874, PMID 11544256, PMID 8196765, PMID 24374639, PMID 7608137, PMID 1332308, PMID 8972579, PMID 8203164